Inositol phosphate metabolism in Brevibacillus brevis (strain 47 / JCM 6285 / NBRC 100599)
Subsystem of Path2Models BMID000000140678, a genome-scale metabolic model of Brevibacillus brevis (strain 47 / JCM 6285 / NBRC 100599). It holds 6 reactions and 9 genes.
The model assigns no subsystems; reactions are grouped by the KEGG pathway of their KEGG reaction, so a group may be only a fragment of its pathway. Arrows are two-way because the pipeline did not curate directions.

reaction | equation | compartment | EC | gene rule | PMID
MNXR5115_i: D-glyceraldehyde-3-phosphate aldose-ketose-isomerase | glycerone phosphate ⇌ D-glyceraldehyde 3-phosphate | intracellular | 5.3.1.1 | BBR47_52370 or MetaCyc_GHYS_5401_MONOMER | -
MNXR3546_i: 1D-myo-Inositol 3-phosphate phosphohydrolase | H2O + 1D-myo-inositol 3-phosphate(2-) ⇌ myo-inositol + phosphate | intracellular | 3.1.3.25 | BBR47_11220 or BBR47_42740 or BBR47_43370 | -
MNXR3547_i: 1D-myo-Inositol 4-phosphate phosphohydrolase | H2O + 1D-myo-inositol 4-phosphate(2-) ⇌ myo-inositol + phosphate | intracellular | 3.1.3.25 | BBR47_11220 or BBR47_42740 or BBR47_43370 | -
MNXR3542_i: 1D-myo-Inositol 1-phosphate phosphohydrolase | H2O + 1D-myo-inositol 1-phosphate(2-) ⇌ myo-inositol + phosphate | intracellular | 3.1.3.25 | BBR47_11220 or BBR47_42740 or BBR47_43370 or MetaCyc_GHYS_1234_MONOMER or MetaCyc_GHYS_4430_MONOMER or MetaCyc_GHYS_4491_MONOMER | -
MNXR3607_i: 3-Oxopropanoate:NAD+ oxidoreductase (decarboxylating, CoA-acetylating) | CoA + 3-oxopropanoate + NAD(+) ⇌ NADH(2-) + CO(2) + acetyl-CoA(4-) | intracellular | 1.2.1.-, 1.2.1.18, 1.2.1.27 | BBR47_32460 | -
MNXR5704_i: 3-Oxopropanoate:NADP+ oxidoreductase (decarboxylating, CoA-acetylating) | CO(2) + acetyl-CoA(4-) + NADPH ⇌ CoA + 3-oxopropanoate + NADP(+) | intracellular | 1.2.1.-, 1.2.1.18 | BBR47_32460 | -

Genes: BBR47_52370, MetaCyc_GHYS_5401_MONOMER, BBR47_32460, BBR47_11220, BBR47_42740, BBR47_43370, MetaCyc_GHYS_1234_MONOMER, MetaCyc_GHYS_4430_MONOMER, MetaCyc_GHYS_4491_MONOMER